Oscillatoria-nigro-viridis (paromita98/RECONSTRUCTION-OF-GENOME-SCALE-METABOLIC-MODEL): S-adenosyl-L-methionine cycle II
Organism: an organism or community that the file does not name
4 reactions and 2 genes.

- Homocysteine + 5-Methyltetrahydropteroyltri-L-glutamate → L-Methionine + Tetrahydropteroyltri-L-glutamate in the cytosol. 5-Methyltetrahydropteroyltri-L-glutamate:L-homocysteine S-methyltransferase (EC 2.1.1.14), no gene assigned. KEGG R04405; MetaNetX MNXR101555.
- H2O + ATP + L-Methionine → PPi + Phosphate + H+ + S-Adenosyl-L-methionine in the cytosol. ATP:L-methionine S-adenosyltransferase (EC 2.5.1.6, 2.4.2.13), encoded by NC_019729_1_2570264_2571493. KEGG R00177; MetaNetX MNXR101407.
- 5-Methyltetrahydropteroyltri-L-glutamate + Selenohomocysteine ⇌ Tetrahydropteroyltri-L-glutamate + Selenomethionine in the cytosol. 5-methyltetrahydropteroyltri-L-glutamate:L-selenohomocysteine Se-methyltransferase (EC 2.1.1.13), encoded by NC_019729_1_310963_307292.
- H2O + ATP + Selenomethionine → PPi + Phosphate + H+ + Se-Adenosylselenomethionine in the cytosol. ATP:L-selenomethione S-adenosyltransferase (EC 2.5.1.6, 2.4.2.13), encoded by NC_019729_1_2570264_2571493. KEGG R04771; MetaNetX MNXR104321.